One subsystem of m9-EX_glc_e7.44-controlContext_Model (extrevaro/e-merlin), a genome-scale metabolic model of Pseudomonas putida KT2440: 3 reactions and 2 genes.
The model file names no subsystems; reactions are grouped by the subsystem or pathway that their identifiers have in BiGG, VMH, KEGG or MetaCyc, so a group may be only a fragment of its pathway.

1. 2-C-methyl-D-erythritol 2,4-cyclodiphosphate synthase, EC 4.6.1.12
   2-phospho-4-(cytidine 5'-diphospho)-2-C-methyl-D-erythritol -> 2-C-methyl-D-erythritol 2,4-cyclodiphosphate + CMP C9H12N3O8P  (cytosol)
   Genes: PP_1618

2. 2-C-methyl-D-erythritol 4-phosphate cytidylyltransferase
   2-C-methyl-D-erythritol 4-phosphate + CTP C9H12N3O14P3 -> 4-(cytidine 5'-diphospho)-2-C-methyl-D-erythritol + Diphosphate  (cytosol)
   Genes: PP_1614

3. 2-C-methyl-D-erythritol 2,4-cyclodiphosphate synthase, EC 4.6.1.12
   2-phospho-4-(cytidine 5'-diphospho)-2-C-methyl-D-erythritol -> 2-C-methyl-D-erythritol 2,4-cyclodiphosphate + CMP C9H12N3O8P  (cytosol)
   Genes: PP_1618

Subsystem: Cofactor and Prosthetic Group Biosynthesis, Terpenoid backbone biosynthesis